# Metabolic pathways - Escherichia coli O55:H7 RM12579 (EPEC) (part 4 of 9)
KEGG pathway elr01100
Organism: Escherichia coli O55:H7 RM12579 (EPEC) (Prokaryotes > Bacteria > Enterobacteria > Escherichia)
Projected from a reference pathway through KEGG orthologs, so not all of it need apply to this organism.
Only part of this genome's gene assignments is listed here.

[Glucuronate degradation, glucuronate => pyruvate + glyceraldehyde-3P (module M00061, complete in this genome)]
(5) 2-Dehydro-3-deoxy-6-phospho-D-gluconate <=> Pyruvate + D-Glyceraldehyde 3-phosphate. 2-Dehydro-3-deoxy-6-phospho-D-gluconate <=> D-Glyceraldehyde 3-phosphate + Pyruvate (R05605, EC 4.1.2.14). Catalysed by 2-dehydro-3-deoxyphosphogluconate aldolase / (4S)-4-hydroxy-2-oxoglutarate aldolase: ECO55CA74_11075.

[ADP-LDmanHep biosynthesis, sedoheptulose-7P => ADP-LDmanHep (module M00064, complete in this genome)]
(1) Sedoheptulose 7-phosphate <=> D-glycero-beta-D-manno-Heptose 7-phosphate (R05645, EC 5.3.1.28). Catalysed by D-sedoheptulose 7-phosphate isomerase: gmhA (ECO55CA74_01215).
(2) D-glycero-beta-D-manno-Heptose 7-phosphate <=> D-glycero-beta-D-manno-Heptose 1,7-bisphosphate. ATP + D-glycero-beta-D-manno-Heptose 7-phosphate <=> ADP + D-glycero-beta-D-manno-Heptose 1,7-bisphosphate (R05646, EC 2.7.1.167). Catalysed by D-beta-D-heptose 7-phosphate kinase / D-beta-D-heptose 1-phosphate adenosyltransferase: ECO55CA74_17990.
(3) D-glycero-beta-D-manno-Heptose 1,7-bisphosphate <=> D-glycero-beta-D-manno-Heptose 1-phosphate. D-glycero-beta-D-manno-Heptose 1,7-bisphosphate + H2O <=> D-glycero-beta-D-manno-Heptose 1-phosphate + Orthophosphate (R05647, EC 3.1.3.82). Catalysed by D-glycero-D-manno-heptose 1,7-bisphosphate phosphatase: ECO55CA74_00985.
(4) D-glycero-beta-D-manno-Heptose 1-phosphate <=> ADP-D-glycero-beta-D-manno-heptose. ATP + D-glycero-beta-D-manno-Heptose 1-phosphate <=> Diphosphate + ADP-D-glycero-beta-D-manno-heptose (R05644, EC 2.7.7.70). Catalysed by D-beta-D-heptose 7-phosphate kinase / D-beta-D-heptose 1-phosphate adenosyltransferase: ECO55CA74_17990.
(5) ADP-D-glycero-beta-D-manno-heptose <=> ADP-L-glycero-beta-D-manno-heptose (R05176, EC 5.1.3.20). Catalysed by ADP-L-glycero-D-manno-heptose 6-epimerase: rfaD (ECO55CA74_20895).

[NAD biosynthesis, aspartate => quinolinate => NAD (module M00115, complete in this genome)]
(1) L-Aspartate <=> Iminoaspartate. L-Aspartate + Oxygen <=> Iminoaspartate + Hydrogen peroxide (R00481, EC 1.4.3.16). Catalysed by L-aspartate oxidase: ECO55CA74_15365.
(2) Iminoaspartate <=> Quinolinate. Quinolinate + 2 H2O + Orthophosphate <=> Iminoaspartate + Glycerone phosphate (R04292, EC 2.5.1.72). Catalysed by quinolinate synthase: ECO55CA74_04430.
(3) Quinolinate <=> Nicotinate D-ribonucleotide. Nicotinate D-ribonucleotide + Diphosphate + CO2 <=> Quinolinate + 5-Phospho-alpha-D-ribose 1-diphosphate (R03348, EC 2.4.2.19). Catalysed by nicotinate-nucleotide pyrophosphorylase (carboxylating): ECO55CA74_00535.
(4) Nicotinate D-ribonucleotide <=> Deamino-NAD+. ATP + Nicotinate D-ribonucleotide <=> Diphosphate + Deamino-NAD+ (R03005, EC 2.7.7.1, 2.7.7.18). Catalysed by nicotinate-nucleotide adenylyltransferase: nadD (ECO55CA74_03935); HTH-type transcriptional regulator, transcriptional repressor of NAD biosynthesis genes: ECO55CA74_25030.
(5) Deamino-NAD+ <=> NAD+. ATP + Deamino-NAD+ + Ammonia <=> AMP + Diphosphate + NAD+ (R00189, EC 6.3.1.5). Catalysed by NAD+ synthase: nadE (ECO55CA74_10495).

[Pantothenate biosynthesis, valine/L-aspartate => pantothenate (module M00119, complete in this genome)]
(1) L-Valine <=> 3-Methyl-2-oxobutanoic acid. Reaction R01214 (ECO55CA74_21895), as in step 5 of module M00019.
(2) 3-Methyl-2-oxobutanoic acid <=> 2-Dehydropantoate. 5,10-Methylenetetrahydrofolate + 3-Methyl-2-oxobutanoic acid + H2O <=> Tetrahydrofolate + 2-Dehydropantoate (R01226, EC 2.1.2.11). Catalysed by 3-methyl-2-oxobutanoate hydroxymethyltransferase: panB (ECO55CA74_00660).
(3) 2-Dehydropantoate <=> (R)-Pantoate. (R)-Pantoate + NADP+ <=> 2-Dehydropantoate + NADPH + H+ (R02472, EC 1.1.1.169). Catalysed by 2-dehydropantoate 2-reductase: ECO55CA74_02610.
(4) New starting compound: L-Aspartate <=> beta-Alanine. L-Aspartate <=> beta-Alanine + CO2 (R00489, EC 4.1.1.11, 4.1.1.15). Catalysed by aspartate 1-decarboxylase: ECO55CA74_00645; glutamate decarboxylase: ECO55CA74_09085, ECO55CA74_20355.
(5) (R)-Pantoate + beta-Alanine <=> Pantothenate. ATP + (R)-Pantoate + beta-Alanine <=> AMP + Diphosphate + Pantothenate (R02473, EC 6.3.2.1). Catalysed by pantoate--beta-alanine ligase: panC (ECO55CA74_00655).

[Coenzyme A biosynthesis, pantothenate => CoA (module M00120, complete in this genome)]
(1) Pantothenate <=> D-4'-Phosphopantothenate. ATP + Pantothenate <=> ADP + D-4'-Phosphopantothenate (R03018, EC 2.7.1.33). Catalysed by type I pantothenate kinase: ECO55CA74_22945.
(2) D-4'-Phosphopantothenate <=> (R)-4'-Phosphopantothenoyl-L-cysteine. CTP + D-4'-Phosphopantothenate + L-Cysteine <=> CMP + Diphosphate + (R)-4'-Phosphopantothenoyl-L-cysteine (R04231, EC 6.3.2.5). Catalysed by phosphopantothenoylcysteine decarboxylase / phosphopantothenate---cysteine ligase: ECO55CA74_20980.
(3) (R)-4'-Phosphopantothenoyl-L-cysteine <=> Pantetheine 4'-phosphate. (R)-4'-Phosphopantothenoyl-L-cysteine <=> Pantetheine 4'-phosphate + CO2 (R03269, EC 4.1.1.36). Catalysed by phosphopantothenoylcysteine decarboxylase / phosphopantothenate---cysteine ligase: ECO55CA74_20980.
(4) Pantetheine 4'-phosphate <=> Dephospho-CoA. ATP + Pantetheine 4'-phosphate <=> Diphosphate + Dephospho-CoA (R03035, EC 2.7.7.3). Catalysed by pantetheine-phosphate adenylyltransferase: coaD (ECO55CA74_20955).
(5) Dephospho-CoA <=> CoA. ATP + Dephospho-CoA <=> ADP + CoA (R00130, EC 2.7.1.24). Catalysed by dephospho-CoA kinase: coaE (ECO55CA74_00505).

[Biotin biosynthesis, pimeloyl-ACP/CoA => biotin (module M00123, complete in this genome)]
(1) Pimeloyl-[acyl-carrier protein] <=> 8-Amino-7-oxononanoate. Pimeloyl-[acyl-carrier protein] + L-Alanine <=> 8-Amino-7-oxononanoate + Acyl-carrier protein + CO2 (R10124, EC 2.3.1.47). Catalysed by 8-amino-7-oxononanoate synthase: ECO55CA74_04870, ECO55CA74_17640.
(2) New starting compound: Pimeloyl-CoA <=> 8-Amino-7-oxononanoate. Pimeloyl-CoA + L-Alanine <=> 8-Amino-7-oxononanoate + CoA + CO2 (R03210, EC 2.3.1.47). Catalysed by 8-amino-7-oxononanoate synthase: ECO55CA74_04870, ECO55CA74_17640.
(3) 8-Amino-7-oxononanoate <=> 7,8-Diaminononanoate. S-Adenosyl-L-methionine + 8-Amino-7-oxononanoate <=> S-Adenosyl-4-methylthio-2-oxobutanoate + 7,8-Diaminononanoate (R03231, EC 2.6.1.62). Catalysed by adenosylmethionine---8-amino-7-oxononanoate aminotransferase: ECO55CA74_04860.
(4) 7,8-Diaminononanoate <=> Dethiobiotin. ATP + 7,8-Diaminononanoate + CO2 <=> ADP + Orthophosphate + Dethiobiotin (R03182, EC 6.3.3.3). Catalysed by dethiobiotin synthetase: bioD (ECO55CA74_04880), ECO55CA74_09755.
(5) Dethiobiotin <=> Biotin. Dethiobiotin + Sulfur donor + 2 S-Adenosyl-L-methionine + 2 e- + 2 H+ <=> Biotin + 2 L-Methionine + 2 5'-Deoxyadenosine (R01078, EC 2.8.1.6). Catalysed by biotin synthase: ECO55CA74_04865.

[Ascorbate degradation, ascorbate => D-xylulose-5P (module M00550, complete in this genome)]
(1) Ascorbate <=> L-Ascorbate 6-phosphate. Protein N(pi)-phospho-L-histidine + Ascorbate <=> Protein histidine + L-Ascorbate 6-phosphate (R07671, EC 2.7.1.194). Catalysed by ascorbate PTS system EIIA or EIIAB component: ECO55CA74_24080; ascorbate PTS system EIIB component: ECO55CA74_05310, ECO55CA74_24075; ascorbate PTS system EIIC component: ECO55CA74_05305, ulaA (ECO55CA74_24070).
(2) L-Ascorbate 6-phosphate <=> 3-Dehydro-L-gulonate 6-phosphate. L-Ascorbate 6-phosphate + H2O <=> 3-Dehydro-L-gulonate 6-phosphate (R07677, EC 3.1.1.-). Catalysed by L-ascorbate 6-phosphate lactonase: ECO55CA74_24065.
(3) 3-Dehydro-L-gulonate 6-phosphate <=> L-Xylulose 5-phosphate. 3-Dehydro-L-gulonate 6-phosphate + H+ <=> L-Xylulose 5-phosphate + CO2 (R07125, EC 4.1.1.85). Catalysed by 3-dehydro-L-gulonate-6-phosphate decarboxylase: ulaD (ECO55CA74_24085).
(4) L-Xylulose 5-phosphate <=> L-Ribulose 5-phosphate. L-Ribulose 5-phosphate <=> L-Xylulose 5-phosphate (R03244, EC 5.1.3.22). Catalysed by L-ribulose-5-phosphate 3-epimerase: ECO55CA74_24090.
(5) L-Ribulose 5-phosphate <=> D-Xylulose 5-phosphate (R05850, EC 5.1.3.4). Catalysed by L-ribulose-5-phosphate 4-epimerase: araD (ECO55CA74_00310), sgaE (ECO55CA74_24095).

[Und-P-alpha-L-Ara4N biosynthesis, UDP-Glc => UDP-L-Ara4FN => Und-P-alpha-L-Ara4N (module M00761, complete in this genome)]
(1) UDP-glucose <=> UDP-glucuronate. UDP-glucose + H2O + 2 NAD+ <=> UDP-glucuronate + 2 NADH + 2 H+ (R00286, EC 1.1.1.22). Catalysed by UDPglucose 6-dehydrogenase: ECO55CA74_12255.
(2) UDP-glucuronate <=> UDP-L-Ara4O. UDP-glucuronate + NAD+ <=> UDP-L-Ara4O + CO2 + NADH + H+ (R07658, EC 1.1.1.305). Catalysed by UDP-4-amino-4-deoxy-L-arabinose formyltransferase / UDP-glucuronic acid dehydrogenase (UDP-4-keto-hexauronic acid decarboxylating): ECO55CA74_13835.
(3) UDP-L-Ara4O <=> UDP-L-Ara4N. UDP-L-Ara4O + L-Glutamate <=> UDP-L-Ara4N + 2-Oxoglutarate (R07659, EC 2.6.1.87). Catalysed by UDP-4-amino-4-deoxy-L-arabinose-oxoglutarate aminotransferase: ECO55CA74_13825.
(4) UDP-L-Ara4N <=> UDP-L-Ara4FN. 10-Formyltetrahydrofolate + UDP-L-Ara4N <=> Tetrahydrofolate + UDP-L-Ara4FN (R07660, EC 2.1.2.13). Catalysed by UDP-4-amino-4-deoxy-L-arabinose formyltransferase / UDP-glucuronic acid dehydrogenase (UDP-4-keto-hexauronic acid decarboxylating): ECO55CA74_13835.
(5) UDP-L-Ara4FN <=> Undecaprenyl phosphate alpha-L-Ara4FN. UDP-L-Ara4FN + di-trans,poly-cis-Undecaprenyl phosphate <=> Undecaprenyl phosphate alpha-L-Ara4FN + UDP (R07661, EC 2.4.2.53). Catalysed by undecaprenyl-phosphate 4-deoxy-4-formamido-L-arabinose transferase: ECO55CA74_13830.
(6) Undecaprenyl phosphate alpha-L-Ara4FN <=> Undecaprenyl phosphate alpha-L-Ara4N. Reaction R07662.

[Dissimilatory nitrate reduction, nitrate => ammonia (module M00530, complete in this genome)]
(1) Nitrate <=> Nitrite. Nitrite + Acceptor + H2O <=> Nitrate + Reduced acceptor (R00798, EC 1.7.99.-). Catalysed by nitrate reductase / nitrite oxidoreductase, alpha subunit: ECO55CA74_07300, ECO55CA74_08955; nitrate reductase / nitrite oxidoreductase, beta subunit: ECO55CA74_07305, ECO55CA74_08950; nitrate reductase gamma subunit: ECO55CA74_07315, ECO55CA74_08940; nitrate reductase (cytochrome): ECO55CA74_13585; nitrate reductase (cytochrome), electron transfer subunit: napB (ECO55CA74_13570). Alternatively: Nitrate + Hydroquinone <=> Nitrite + Quinone + H2O (R09497, EC 1.7.5.1). Catalysed by nitrate reductase / nitrite oxidoreductase, alpha subunit: ECO55CA74_07300, ECO55CA74_08955; nitrate reductase / nitrite oxidoreductase, beta subunit: ECO55CA74_07305, ECO55CA74_08950; nitrate reductase gamma subunit: ECO55CA74_07315, ECO55CA74_08940. Alternatively: 2 Ferrocytochrome + Nitrate <=> 2 Ferricytochrome + Nitrite + H2O (R03071, EC 1.9.6.1). Catalysed by nitrate reductase (cytochrome): ECO55CA74_13585.
(2) Nitrite <=> Ammonia. Ammonia + 3 NAD+ + 2 H2O <=> Nitrite + 3 NADH + 3 H+ (R00787, EC 1.7.1.15). Catalysed by nitrite reductase (NADH) large subunit: ECO55CA74_19430; nitrite reductase (NADH) small subunit: nirD (ECO55CA74_19435). Alternatively: Ammonia + 2 H2O + 6 Ferricytochrome c <=> Nitrite + 6 Ferrocytochrome c + 6 H+ (R05712, EC 1.7.2.2). Catalysed by nitrite reductase (cytochrome c-552): nrfA (ECO55CA74_23445).

[Galacturonate degradation, bacteria, galacturonate => pyruvate + glyceraldehyde-3P (module M00631, complete in this genome)]
(1) D-Galacturonate <=> D-Tagaturonate (R01983, EC 5.3.1.12). Catalysed by glucuronate isomerase: ECO55CA74_18190.
(2) D-Tagaturonate <=> D-Altronate. D-Altronate + NAD+ <=> D-Tagaturonate + NADH + H+ (R02555, EC 1.1.1.58). Catalysed by tagaturonate reductase: ECO55CA74_09245.
(3) D-Altronate <=> 2-Dehydro-3-deoxy-D-gluconate. D-Altronate <=> 2-Dehydro-3-deoxy-D-gluconate + H2O (R01540, EC 4.2.1.7). Catalysed by altronate hydrolase: ECO55CA74_18185.
(4) 2-Dehydro-3-deoxy-D-gluconate <=> 2-Dehydro-3-deoxy-6-phospho-D-gluconate. Reaction R01541 (ECO55CA74_20400), as in step 4 of module M00061.
(5) 2-Dehydro-3-deoxy-6-phospho-D-gluconate <=> Pyruvate + D-Glyceraldehyde 3-phosphate. Reaction R05605 (ECO55CA74_11075), as in step 5 of module M00061.

[Arginine succinyltransferase pathway, arginine => glutamate (module M00879, complete in this genome)]
(1) L-Arginine <=> N2-Succinyl-L-arginine. Succinyl-CoA + L-Arginine <=> CoA + N2-Succinyl-L-arginine (R00832, EC 2.3.1.109). Catalysed by arginine N-succinyltransferase: ECO55CA74_10530.
(2) N2-Succinyl-L-arginine <=> N2-Succinyl-L-ornithine. N2-Succinyl-L-arginine + 2 H2O <=> N2-Succinyl-L-ornithine + CO2 + 2 Ammonia (R04189, EC 3.5.3.23). Catalysed by succinylarginine dihydrolase: ECO55CA74_10520.
(3) N2-Succinyl-L-ornithine <=> N-Succinyl-L-glutamate 5-semialdehyde. N2-Succinyl-L-ornithine + 2-Oxoglutarate <=> N-Succinyl-L-glutamate 5-semialdehyde + L-Glutamate (R04217, EC 2.6.1.81). Catalysed by succinylornithine aminotransferase: ECO55CA74_10535.
(4) N-Succinyl-L-glutamate 5-semialdehyde <=> N-Succinyl-L-glutamate. N-Succinyl-L-glutamate 5-semialdehyde + NAD+ + H2O <=> N-Succinyl-L-glutamate + NADH + H+ (R05049, EC 1.2.1.71). Catalysed by succinylglutamic semialdehyde dehydrogenase: astD (ECO55CA74_10525).
(5) N-Succinyl-L-glutamate <=> L-Glutamate. N-Succinyl-L-glutamate + H2O <=> L-Glutamate + Succinate (R00411, EC 3.5.1.96). Catalysed by succinylglutamate desuccinylase: ECO55CA74_10515.

[Molybdenum cofactor biosynthesis, GTP => molybdenum cofactor (module M00880, complete in this genome)]
(1) GTP <=> (8S)-3',8-Cyclo-7,8-dihydroguanosine 5'-triphosphate. GTP + S-Adenosyl-L-methionine + Reduced acceptor <=> (8S)-3',8-Cyclo-7,8-dihydroguanosine 5'-triphosphate + 5'-Deoxyadenosine + L-Methionine + Acceptor (R09394, EC 4.1.99.22). Catalysed by GTP 3',8-cyclase: moaA (ECO55CA74_04895).
(2) (8S)-3',8-Cyclo-7,8-dihydroguanosine 5'-triphosphate <=> Precursor Z. (8S)-3',8-Cyclo-7,8-dihydroguanosine 5'-triphosphate + H2O <=> Precursor Z + Diphosphate (R11372, EC 4.6.1.17). Catalysed by cyclic pyranopterin monophosphate synthase: moaC (ECO55CA74_04905).
(3) Precursor Z <=> Molybdopterin. Precursor Z + 2 Thiocarboxy-[sulfur-carrier protein] <=> Molybdopterin + 2 Sulfur-carrier protein (R09395, EC 2.8.1.12). Catalysed by molybdopterin synthase catalytic subunit: moaE (ECO55CA74_04915).
(4) Molybdopterin <=> Adenylated molybdopterin. ATP + Molybdopterin <=> Diphosphate + Adenylated molybdopterin (R09726, EC 2.7.7.75). Catalysed by molybdopterin adenylyltransferase: ECO55CA74_04900; molybdopterin adenylyltransferase: mogA (ECO55CA74_00045).
(5) Adenylated molybdopterin <=> Molybdoenzyme molybdenum cofactor. Adenylated molybdopterin + Molybdate <=> Molybdoenzyme molybdenum cofactor + AMP + H2O (R09735, EC 2.10.1.1). Catalysed by molybdopterin molybdotransferase: ECO55CA74_05130.

[GABA (gamma-Aminobutyrate) shunt (module M00027, complete in this genome)]
(1) L-Glutamate <=> 4-Aminobutanoate. L-Glutamate <=> 4-Aminobutanoate + CO2 (R00261, EC 4.1.1.15). Catalysed by glutamate decarboxylase: ECO55CA74_09085, ECO55CA74_20355.
(2) 4-Aminobutanoate <=> Succinate semialdehyde. 4-Aminobutanoate + 2-Oxoglutarate <=> Succinate semialdehyde + L-Glutamate (R01648, EC 2.6.1.19). Catalysed by 4-aminobutyrate aminotransferase: ECO55CA74_08030; 4-aminobutyrate aminotransferase / (S)-3-amino-2-methylpropionate transaminase / 5-aminovalerate transaminase: ECO55CA74_15755.
(3) Succinate semialdehyde <=> Succinate. Succinate semialdehyde + NAD+ + H2O <=> Succinate + NADH + H+ (R00713, EC 1.2.1.16, 1.2.1.24). Catalysed by succinate-semialdehyde dehydrogenase / glutarate-semialdehyde dehydrogenase: gabD; succinate-semialdehyde dehydrogenase: ECO55CA74_09265. Alternatively: Succinate semialdehyde + NADP+ + H2O <=> Succinate + NADPH + H+ (R00714, EC 1.2.1.16, 1.2.1.79). Catalysed by succinate-semialdehyde dehydrogenase / glutarate-semialdehyde dehydrogenase: gabD; succinate-semialdehyde dehydrogenase: ECO55CA74_09265.

[Adenine ribonucleotide biosynthesis, IMP => ADP,ATP (module M00049, complete in this genome)]
(1) IMP <=> N6-(1,2-Dicarboxyethyl)-AMP. GTP + IMP + L-Aspartate <=> GDP + Orthophosphate + N6-(1,2-Dicarboxyethyl)-AMP (R01135, EC 6.3.4.4). Catalysed by adenylosuccinate synthase: ECO55CA74_23990.
(2) N6-(1,2-Dicarboxyethyl)-AMP <=> AMP. N6-(1,2-Dicarboxyethyl)-AMP <=> Fumarate + AMP (R01083, EC 4.3.2.2). Catalysed by adenylosuccinate lyase: ECO55CA74_06875.
(3) AMP <=> ADP. ATP + AMP <=> 2 ADP (R00127, EC 2.7.4.3). Catalysed by adenylate kinase: adk (ECO55CA74_02860).
(4) ADP <=> ATP. ATP + NDP <=> ADP + Nucleoside triphosphate (R00331, EC 2.7.4.6). Catalysed by nucleoside-diphosphate kinase: ndk.

[Polyamine biosynthesis, arginine => agmatine => putrescine => spermidine (module M00133, complete in this genome)]
(1) L-Arginine <=> Agmatine. L-Arginine <=> Agmatine + CO2 (R00566, EC 4.1.1.19). Catalysed by arginine decarboxylase: ECO55CA74_23695; arginine decarboxylase: ECO55CA74_17150.
(2) Agmatine <=> Putrescine. Agmatine + H2O <=> Putrescine + Urea (R01157, EC 3.5.3.11). Catalysed by agmatinase: ECO55CA74_17140.
(3) New starting compound: S-Adenosyl-L-methionine <=> S-Adenosylmethioninamine. S-Adenosyl-L-methionine + H+ <=> S-Adenosylmethioninamine + CO2 (R00178, EC 4.1.1.50). Catalysed by S-adenosylmethionine decarboxylase: ECO55CA74_00590.
(4) S-Adenosylmethioninamine + Putrescine <=> Spermidine. S-Adenosylmethioninamine + Putrescine <=> 5'-Methylthioadenosine + Spermidine (R01920, EC 2.5.1.16). Catalysed by spermidine synthase: ECO55CA74_00595.

[GABA biosynthesis, prokaryotes, putrescine => GABA (module M00136, complete in this genome)]
(1) Putrescine <=> gamma-L-Glutamylputrescine. ATP + L-Glutamate + Putrescine <=> ADP + Orthophosphate + gamma-L-Glutamylputrescine (R07414, EC 6.3.1.11). Catalysed by gamma-glutamylputrescine synthase: ECO55CA74_08005.
(2) gamma-L-Glutamylputrescine <=> gamma-Glutamyl-gamma-aminobutyraldehyde. Reaction R07415.
(3) gamma-Glutamyl-gamma-aminobutyraldehyde <=> 4-(L-gamma-Glutamylamino)butanoate. gamma-Glutamyl-gamma-aminobutyraldehyde + NAD+ + H2O <=> 4-(L-gamma-Glutamylamino)butanoate + NADH + H+ (R07417, EC 1.2.1.99). Catalysed by 4-(gamma-glutamylamino)butanal dehydrogenase: ECO55CA74_08020. Alternatively: gamma-Glutamyl-gamma-aminobutyraldehyde + NADP+ + H2O <=> 4-(L-gamma-Glutamylamino)butanoate + NADPH + H+ (R07418, EC 1.2.1.99). Catalysed by 4-(gamma-glutamylamino)butanal dehydrogenase: ECO55CA74_08020.
(4) 4-(L-gamma-Glutamylamino)butanoate <=> 4-Aminobutanoate. 4-(L-gamma-Glutamylamino)butanoate + H2O <=> 4-Aminobutanoate + L-Glutamate (R07419, EC 3.5.1.94). Catalysed by gamma-glutamyl-gamma-aminobutyrate hydrolase: puuD (ECO55CA74_08010).

[CMP-KDO biosynthesis, ribulose-5P => CMP-KDO (module M00063, complete in this genome)]
(1) D-Ribulose 5-phosphate <=> D-Arabinose 5-phosphate. D-Arabinose 5-phosphate <=> D-Ribulose 5-phosphate (R01530, EC 5.3.1.13). Catalysed by arabinose-5-phosphate isomerase: ECO55CA74_18715.
(2) D-Arabinose 5-phosphate <=> 3-Deoxy-D-manno-octulosonate 8-phosphate. 3-Deoxy-D-manno-octulosonate 8-phosphate + Orthophosphate <=> Phosphoenolpyruvate + D-Arabinose 5-phosphate + H2O (R03254, EC 2.5.1.55). Catalysed by 2-dehydro-3-deoxyphosphooctonate aldolase (KDO 8-P synthase): ECO55CA74_07245.
(3) 3-Deoxy-D-manno-octulosonate 8-phosphate <=> 3-Deoxy-D-manno-octulosonate. 3-Deoxy-D-manno-octulosonate 8-phosphate + H2O <=> 3-Deoxy-D-manno-octulosonate + Orthophosphate (R03350, EC 3.1.3.45). Catalysed by 3-deoxy-D-manno-octulosonate 8-phosphate phosphatase (KDO 8-P phosphatase): ECO55CA74_18720.
(4) 3-Deoxy-D-manno-octulosonate <=> CMP-3-deoxy-D-manno-octulosonate. CTP + 3-Deoxy-D-manno-octulosonate <=> Diphosphate + CMP-3-deoxy-D-manno-octulosonate (R03351, EC 2.7.7.38). Catalysed by 3-deoxy-manno-octulosonate cytidylyltransferase (CMP-KDO synthetase): ECO55CA74_05615.

[Assimilatory sulfate reduction, sulfate => H2S (module M00176, complete in this genome)]
(1) Sulfate <=> Adenylyl sulfate. ATP + Sulfate <=> Diphosphate + Adenylyl sulfate (R00529, EC 2.7.7.4). Catalysed by sulfate adenylyltransferase subunit 1: cysN (ECO55CA74_16185); sulfate adenylyltransferase subunit 2: ECO55CA74_16190.
(2) Adenylyl sulfate <=> 3'-Phosphoadenylyl sulfate. ATP + Adenylyl sulfate <=> ADP + 3'-Phosphoadenylyl sulfate (R00509, EC 2.7.1.25). Catalysed by adenylylsulfate kinase: ECO55CA74_16180.
(3) 3'-Phosphoadenylyl sulfate <=> Sulfite. Thioredoxin + 3'-Phosphoadenylyl sulfate <=> Thioredoxin disulfide + Sulfite + Adenosine 3',5'-bisphosphate (R02021, EC 1.8.4.8). Catalysed by phosphoadenosine phosphosulfate reductase: ECO55CA74_16245.
(4) Sulfite <=> Hydrogen sulfide. Hydrogen sulfide + 3 NADP+ + 3 H2O <=> Sulfite + 3 NADPH + 3 H+ (R00858, EC 1.8.1.2). Catalysed by sulfite reductase (NADPH) flavoprotein alpha-component: cysJ (ECO55CA74_16255); sulfite reductase (NADPH) hemoprotein beta-component: ECO55CA74_16250.

[Glycine cleavage system (module M00621, complete in this genome)]
(1) Glycine + Lipoylprotein <=> [Protein]-S8-aminomethyldihydrolipoyllysine + CO2 (R03425, EC 1.4.4.2). Catalysed by glycine cleavage system P protein (glycine dehydrogenase): ECO55CA74_16955.
(2) [Protein]-S8-aminomethyldihydrolipoyllysine + Tetrahydrofolate <=> Dihydrolipoylprotein + 5,10-Methylenetetrahydrofolate + Ammonia (R04125, EC 2.1.2.10). Catalysed by glycine cleavage system T protein (aminomethyltransferase): gcvT (ECO55CA74_16965).
(3) Dihydrolipoylprotein <=> Lipoylprotein. Dihydrolipoylprotein + NAD+ <=> Lipoylprotein + NADH + H+ (R03815, EC 1.8.1.4). Catalysed by dihydrolipoyl dehydrogenase: ECO55CA74_00570.
(4) From the substrate of step 2: Glycine + Tetrahydrofolate <=> Ammonia + 5,10-Methylenetetrahydrofolate. Glycine + Tetrahydrofolate + NAD+ <=> 5,10-Methylenetetrahydrofolate + Ammonia + CO2 + NADH + H+ (R01221, EC 1.4.1.27). Catalysed by glycine cleavage system P protein (glycine dehydrogenase): ECO55CA74_16955; dihydrolipoyl dehydrogenase: ECO55CA74_00570; glycine cleavage system T protein (aminomethyltransferase): gcvT.

[Galactose degradation, Leloir pathway, galactose => alpha-D-glucose-1P (module M00632, complete in this genome)]
(1) D-Galactose <=> alpha-D-Galactose (R10619, EC 5.1.3.3). Catalysed by aldose 1-epimerase: galM (ECO55CA74_04460), ECO55CA74_22415.
(2) alpha-D-Galactose <=> alpha-D-Galactose 1-phosphate. ATP + alpha-D-Galactose <=> ADP + alpha-D-Galactose 1-phosphate (R01092, EC 2.7.1.6). Catalysed by galactokinase: ECO55CA74_04465.
(3) alpha-D-Galactose 1-phosphate + UDP-glucose <=> UDP-alpha-D-galactose + D-Glucose 1-phosphate. UDP-glucose + alpha-D-Galactose 1-phosphate <=> D-Glucose 1-phosphate + UDP-alpha-D-galactose (R00955, EC 2.7.7.12). Catalysed by UDPglucose--hexose-1-phosphate uridylyltransferase: ECO55CA74_04470.
(4) UDP-alpha-D-galactose <=> UDP-glucose. UDP-glucose <=> UDP-alpha-D-galactose (R00291, EC 5.1.3.2). Catalysed by UDP-glucose 4-epimerase: ECO55CA74_04475.

[Leucine biosynthesis, 2-oxoisovalerate => 2-oxoisocaproate (module M00432, complete in this genome)]
(1) 3-Methyl-2-oxobutanoic acid + Acetyl-CoA <=> alpha-Isopropylmalate. alpha-Isopropylmalate + CoA <=> Acetyl-CoA + 3-Methyl-2-oxobutanoic acid + H2O (R01213, EC 2.3.3.13). Catalysed by 2-isopropylmalate synthase: ECO55CA74_00375.
(2) alpha-Isopropylmalate => (2R,3S)-3-Isopropylmalate. alpha-Isopropylmalate <=> 2-Isopropylmaleate + H2O (R03968, EC 4.2.1.33). Catalysed by 3-isopropylmalate/(R)-2-methylmalate dehydratase large subunit: ECO55CA74_00365; 3-isopropylmalate/(R)-2-methylmalate dehydratase small subunit: leuD (ECO55CA74_00360). Then: (2R,3S)-3-Isopropylmalate <=> 2-Isopropylmaleate + H2O (R04001, EC 4.2.1.33). Catalysed by 3-isopropylmalate/(R)-2-methylmalate dehydratase large subunit: ECO55CA74_00365; 3-isopropylmalate/(R)-2-methylmalate dehydratase small subunit: leuD.
(3) (2R,3S)-3-Isopropylmalate <=> 4-Methyl-2-oxopentanoate. (2R,3S)-3-Isopropylmalate + NAD+ <=> (2S)-2-Isopropyl-3-oxosuccinate + NADH + H+ (R04426, EC 1.1.1.85). Catalysed by 3-isopropylmalate dehydrogenase: ECO55CA74_00370. Then: 4-Methyl-2-oxopentanoate + CO2 <=> (2S)-2-Isopropyl-3-oxosuccinate (R01652). Non-enzymatic.

[Fatty acid biosynthesis, initiation (module M00082, complete in this genome)]
(1) Acetyl-CoA <=> Malonyl-CoA. ATP + Acetyl-CoA + HCO3- <=> ADP + Orthophosphate + Malonyl-CoA (R00742, EC 6.4.1.2). Catalysed by acetyl-CoA carboxylase, biotin carboxylase subunit: ECO55CA74_18980; acetyl-CoA carboxylase carboxyl transferase subunit alpha: ECO55CA74_00905; acetyl-CoA carboxylase carboxyl transferase subunit beta: ECO55CA74_14140; acetyl-CoA carboxylase biotin carboxyl carrier protein: ECO55CA74_18975.
(2) Malonyl-CoA <=> Malonyl-[acyl-carrier protein]. Malonyl-CoA + Acyl-carrier protein <=> CoA + Malonyl-[acyl-carrier protein] (R01626, EC 2.3.1.39). Catalysed by [acyl-carrier-protein] S-malonyltransferase: ECO55CA74_06295, ECO55CA74_06595.
(3) From the substrate of step 1: Acetyl-CoA <=> Acetyl-[acyl-carrier protein]. Reaction R01624.
(4) Acetyl-[acyl-carrier protein] + Malonyl-[acyl-carrier protein] <=> Acetoacetyl-[acp]. Reaction R04355 (ECO55CA74_14175, ECO55CA74_20040, ECO55CA74_06610, ECO55CA74_20055), as in step 1 of module M00083.
Alternative to steps 3-4: Acetyl-CoA + Malonyl-[acyl-carrier protein] <=> Acetoacetyl-[acp]. Acetyl-CoA + Malonyl-[acyl-carrier protein] <=> Acetoacetyl-[acp] + CoA + CO2 (R10707, EC 2.3.1.180). Catalysed by 3-oxoacyl-[acyl-carrier-protein] synthase III: ECO55CA74_06590.

[Pyruvate oxidation, pyruvate => acetyl-CoA (module M00307, complete in this genome)]
(1) Pyruvate + Thiamin diphosphate => 2-(alpha-Hydroxyethyl)thiamine diphosphate. Pyruvate + Thiamin diphosphate <=> 2-(alpha-Hydroxyethyl)thiamine diphosphate + CO2 (R00014, EC 1.2.4.1, 2.2.1.6). Catalysed by pyruvate dehydrogenase E1 component: aceE (ECO55CA74_00560); acetolactate synthase I/II/III large subunit: ECO55CA74_00385, ECO55CA74_21435, ECO55CA74_21885; acetolactate synthase I/III small subunit: ilvH, ECO55CA74_21430; acetolactate synthase II small subunit: ilvM.
(2) 2-(alpha-Hydroxyethyl)thiamine diphosphate + Enzyme N6-(lipoyl)lysine <=> [Dihydrolipoyllysine-residue acetyltransferase] S-acetyldihydrolipoyllysine + Thiamin diphosphate (R03270, EC 1.2.4.1). Catalysed by pyruvate dehydrogenase E1 component: aceE.
(3) [Dihydrolipoyllysine-residue acetyltransferase] S-acetyldihydrolipoyllysine => Acetyl-CoA + Enzyme N6-(dihydrolipoyl)lysine. Acetyl-CoA + Enzyme N6-(dihydrolipoyl)lysine <=> CoA + [Dihydrolipoyllysine-residue acetyltransferase] S-acetyldihydrolipoyllysine (R02569, EC 2.3.1.12). Catalysed by pyruvate dehydrogenase E2 component (dihydrolipoyllysine-residue acetyltransferase): aceF (ECO55CA74_00565).
Alternative to steps 1-3: Pyruvate <=> Acetyl-CoA. Pyruvate + CoA + NAD+ <=> Acetyl-CoA + CO2 + NADH + H+ (R00209, EC 1.2.1.104). Catalysed by pyruvate dehydrogenase E1 component: aceE; dihydrolipoyl dehydrogenase: ECO55CA74_00570; pyruvate dehydrogenase E2 component (dihydrolipoyllysine-residue acetyltransferase): aceF. Alternatively: 2 Reduced ferredoxin + Acetyl-CoA + CO2 + 2 H+ <=> 2 Oxidized ferredoxin + Pyruvate + CoA (R01196, EC 1.2.7.1). Catalysed by pyruvate-ferredoxin/flavodoxin oxidoreductase: ECO55CA74_08580. Alternatively: Pyruvate + CoA + Oxidized flavodoxin <=> Acetyl-CoA + CO2 + Reduced flavodoxin (R10866, EC 1.2.8.1). Catalysed by pyruvate-ferredoxin/flavodoxin oxidoreductase: ECO55CA74_08580.
(4) Enzyme N6-(dihydrolipoyl)lysine <=> Enzyme N6-(lipoyl)lysine. Reaction R07618 (ECO55CA74_00570), as in step 6 of module M00009.

[Glycogen biosynthesis, glucose-1P => glycogen/starch (module M00854, complete in this genome)]
(1) D-Glucose 1-phosphate <=> UDP-glucose. UTP + D-Glucose 1-phosphate <=> Diphosphate + UDP-glucose (R00289, EC 2.7.7.9). Catalysed by UTP--glucose-1-phosphate uridylyltransferase: ECO55CA74_07345, ECO55CA74_12335.
(2) UDP-glucose <=> Amylose. Reaction R00292.
(3) From the substrate of step 1: D-Glucose 1-phosphate <=> ADP-glucose. ATP + D-Glucose 1-phosphate <=> Diphosphate + ADP-glucose (R00948, EC 2.7.7.27). Catalysed by glucose-1-phosphate adenylyltransferase: glgC (ECO55CA74_19730).
(4) ADP-glucose <=> Amylose. ADP-glucose + Amylose <=> ADP + Amylose (R02421, EC 2.4.1.21). Catalysed by starch synthase: glgA (ECO55CA74_19725).
(5) Amylose <=> Starch (R02110, EC 2.4.1.18). Catalysed by 1,4-alpha-glucan branching enzyme: ECO55CA74_19740.

[Lipoic acid biosynthesis, plants and bacteria, octanoyl-ACP => dihydrolipoyl-E2/H (module M00881, complete in this genome)]
(1) Octanoyl-[acp] <=> [Lipoyl-carrier protein E2]-N6-octanoyl-L-lysine. Octanoyl-[acp] + Lipoyl-carrier protein E2 <=> [Lipoyl-carrier protein E2]-N6-octanoyl-L-lysine + Acyl-carrier protein (R12427, EC 2.3.1.181). Catalysed by lipoyl(octanoyl) transferase: ECO55CA74_03890.
(2) [Lipoyl-carrier protein E2]-N6-octanoyl-L-lysine <=> Enzyme N6-(dihydrolipoyl)lysine. [Lipoyl-carrier protein E2]-N6-octanoyl-L-lysine + [Fe-S] cluster scaffold protein carrying a [4Fe-4S]2+ cluster + 2 S-Adenosyl-L-methionine + 2 Reduced [2Fe-2S] ferredoxin + 8 H+ <=> Enzyme N6-(dihydrolipoyl)lysine + [Fe-S] cluster scaffold protein + 2 Hydrogen sulfide + 4 Fe2+ + 2 L-Methionine + 2 5'-Deoxyadenosine + 2 Oxidized [2Fe-2S] ferredoxin (R12423, EC 2.8.1.8). Catalysed by lipoyl synthase: ECO55CA74_03880.
(3) From the substrate of step 1: Octanoyl-[acp] <=> [Glycine cleavage system H]-N6-octanoyl-L-lysine. Octanoyl-[acp] + Glycine cleavage system H <=> [Glycine cleavage system H]-N6-octanoyl-L-lysine + Acyl-carrier protein (R12428, EC 2.3.1.181). Catalysed by lipoyl(octanoyl) transferase: ECO55CA74_03890.
(4) [Glycine cleavage system H]-N6-octanoyl-L-lysine <=> Dihydrolipoylprotein. [Glycine cleavage system H]-N6-octanoyl-L-lysine + [Fe-S] cluster scaffold protein carrying a [4Fe-4S]2+ cluster + 2 S-Adenosyl-L-methionine + 2 Reduced [2Fe-2S] ferredoxin + 8 H+ <=> Dihydrolipoylprotein + [Fe-S] cluster scaffold protein + 2 Hydrogen sulfide + 4 Fe2+ + 2 L-Methionine + 2 5'-Deoxyadenosine + 2 Oxidized [2Fe-2S] ferredoxin (R12424, EC 2.8.1.8). Catalysed by lipoyl synthase: ECO55CA74_03880.

[Guanine ribonucleotide degradation, GMP => Urate (module M00959, complete in this genome)]
(1) GMP <=> Guanosine. GMP + H2O <=> Guanosine + Orthophosphate (R01227, EC 3.1.3.5). Catalysed by 5'-nucleotidase: ECO55CA74_04060; 5'/3'-nucleotidase: surE; 5'-nucleotidase / UDP-sugar diphosphatase: ushA.
(2) Guanosine <=> Guanine. Guanosine + Orthophosphate <=> Guanine + alpha-D-Ribose 1-phosphate (R02147, EC 2.4.2.1). Catalysed by purine-nucleoside phosphorylase: deoD; purine-nucleoside/S-methyl-5'-thioadenosine phosphorylase / adenosine deaminase: ECO55CA74_15445; purine/pyrimidine-nucleoside phosphorylase: ECO55CA74_02410.
(3) Guanine <=> Xanthine. Guanine + H2O <=> Xanthine + Ammonia (R01676, EC 3.5.4.3). Catalysed by guanine deaminase: ECO55CA74_16860.
(4) Xanthine <=> Urate. Reaction R02103 (ECO55CA74_16775, ECO55CA74_01770, ECO55CA74_01775, ECO55CA74_16780, ECO55CA74_16785, ECO55CA74_01780), as in step 7 of module M00958.

[Thiamine salvage pathway, HMP/HET => TMP (module M00899, complete in this genome)]
(1) 5-(2-Hydroxyethyl)-4-methylthiazole <=> 4-Methyl-5-(2-phosphooxyethyl)thiazole. ATP + 5-(2-Hydroxyethyl)-4-methylthiazole <=> ADP + 4-Methyl-5-(2-phosphooxyethyl)thiazole (R04448, EC 2.7.1.50). Catalysed by hydroxyethylthiazole kinase: ECO55CA74_12690.
(2) New starting compound: 4-Amino-5-hydroxymethyl-2-methylpyrimidine <=> 4-Amino-2-methyl-5-(phosphooxymethyl)pyrimidine. ATP + 4-Amino-5-hydroxymethyl-2-methylpyrimidine <=> ADP + 4-Amino-2-methyl-5-(phosphooxymethyl)pyrimidine (R03471, EC 2.7.1.49). Catalysed by hydroxymethylpyrimidine/phosphomethylpyrimidine kinase: ECO55CA74_12685.
(3) 4-Amino-2-methyl-5-(phosphooxymethyl)pyrimidine <=> 4-Amino-5-hydroxymethyl-2-methylpyrimidine diphosphate. Reaction R04509 (ECO55CA74_12685), as in step 7 of module M00127.
(4) 4-Amino-5-hydroxymethyl-2-methylpyrimidine diphosphate + 4-Methyl-5-(2-phosphooxyethyl)thiazole <=> Thiamin monophosphate. 4-Amino-5-hydroxymethyl-2-methylpyrimidine diphosphate + 4-Methyl-5-(2-phosphooxyethyl)thiazole <=> Diphosphate + Thiamin monophosphate (R03223, EC 2.5.1.3). Catalysed by thiamine-phosphate pyrophosphorylase: ECO55CA74_23025.

[GDP-L-Col biosynthesis, GDP-Man => GDP-L-Col (module M01017, complete in this genome)]
(1) GDP-mannose <=> GDP-4-dehydro-6-deoxy-D-mannose. GDP-mannose <=> GDP-4-dehydro-6-deoxy-D-mannose + H2O (R00888, EC 4.2.1.47). Catalysed by GDPmannose 4,6-dehydratase: ECO55CA74_12325, ECO55CA74_12395.
(2) GDP-4-dehydro-6-deoxy-D-mannose <=> GDP-4-dehydro-3,6-dideoxy-alpha-D-mannose. GDP-4-dehydro-6-deoxy-D-mannose + L-Glutamate <=> GDP-4-dehydro-3,6-dideoxy-alpha-D-mannose + 2-Oxoglutarate + Ammonia (R11409, EC 4.2.1.168). Catalysed by GDP-4-dehydro-6-deoxy-alpha-D-mannose 3-dehydratase: ECO55CA74_12270.
